Organism: Roseomonas mucosa ATCC BAA-692
Category: Metabolite Pathway / Metabolic
Propagated by homology from SMP0001898

## Summary
Cobinamide is incorporated from the extracellular space through a transport system into the cytosol. Once inside the cytosol, cobinamide interacts with ATP through a cobinamide adenosyl transferase resulting in the release of a triphosphate and an adenosylcobinamide. The latter compound is then phosphorylated through an ATP-dependent cobinamide kinase resulting in the release of ADP, a hydrogen ion and adenosyl-cobinamide phosphate. This last compound then interacts with GTP and a hydrogen ion through a cobinamide-P guanylyltransferase resulting in the release of a pyrophosphate and an adenosylcobinamide-GDP. A dimethylbenzimidazole interacts with a nicotinate D-ribonucleotide through a nicotinate-nucleotide dimethylbenzumidazole phosphoribosyltransferase resulting in the release of a nicotinate, a hydrogen ion and an alpha-ribazole 5' phosphate. The adenosylcobinamide-GDP and the alpha-ribazole 5' phosphate interact together through a cobalamin 5' phosphate synthase resulting in the release of a hydrogen ion, a GMP and Adenosylcobalamin 5'-phosphate. The latter compound then interacts with a water molecule through an adenosylcbalamin 5' phosphate phosphatase resulting in the release of a phosphate and a coenzyme B12. Likewise a cobalamin molecule can interact with ATP through a cobalamin adenosyltransferase resulting in the release of a triphosphate and a coenzyme B12

Pathway: Adenosylcobalamin Salvage from Cobinamide (SMP0467657)